AGORA2 Roseburia inulinivorans DSM 16841: Folate metabolism
Organism: Roseburia inulinivorans DSM 16841
19 reactions and 15 genes.

1. Meso-diaminopimelate D-dehydrogenase, EC 1.4.1.16
   meso-2,6-Diaminoheptanedioate + H2O + NADP+ <-> H+ + L-2-Amino-6-oxopimelate + NADPH + Ammonium  (cytosol)
   Genes: 622312.4.2387.peg

2. dihydroneopterin aldolase, EC 4.1.2.25
   Dihydroneopterin -> 2-Amino-4-hydroxy-6-hydroxymethyl-7,8-dihydropteridine + glycolaldehyde  (cytosol)
   Genes: 622312.4.88_7.peg

3. dihydropteroate synthase, EC 2.5.1.15
   2-Amino-4-hydroxy-6-hydroxymethyl-7,8-dihydropteridine + 4-Aminobenzoate -> Dihydropteroate + H2O  (cytosol)
   Genes: 622312.4.peg.87

4. dihydrofolate synthase, EC 6.3.2.12
   ATP + Dihydropteroate + L-glutamate -> ADP + 7,8-Dihydrofolate + H+ + phosphate  (cytosol)
   Genes: 622312.4.2573_11_19.peg or 622312.4.85_11_19.peg

5. dihydrofolate reductase, EC 1.5.1.3
   7,8-Dihydrofolate + NADP+ <-> Folate + NADPH  (cytosol)
   Genes: 622312.4.peg.2604

6. Dihydrofolate Reductase, EC 1.5.1.3
   7,8-Dihydrofolate + H+ + NADPH <-> NADP+ + 5,6,7,8-Tetrahydrofolate  (cytosol)
   Genes: 622312.4.2604_12.peg

7. TetrahydrofolateL-glutamate gamma-ligase (ADP-forming), EC 6.3.2.17
   ATP + L-glutamate + 5,6,7,8-Tetrahydrofolate -> ADP + H+ + phosphate + Tetrahydrofolyl-[Glu](2)  (cytosol)
   Genes: 622312.4.2573_11_19.peg or 622312.4.85_11_19.peg

8. Formate-Tetrahydrofolate Ligase, EC 6.3.2.17
   ATP + Formate + 5,6,7,8-Tetrahydrofolate -> 10-Formyltetrahydrofolate + ADP + phosphate  (cytosol)
   Genes: 622312.4.peg.3386

9. Folylpolyglutamate Synthetase (10Fthf), EC 6.3.2.17
   10-Formyltetrahydrofolate + ATP + 4 L-glutamate -> 10-formyltetrahydrofolate-[Glu](5) + ADP + 3 H2O + H+ + phosphate  (cytosol)
   Genes: 622312.4.peg.2573 or 622312.4.peg.85

10. Methenyltetrahydrofolate Cyclohydrolase, EC 3.5.4.9
   H2O + 5,10-Methenyltetrahydrofolate <-> 10-Formyltetrahydrofolate + H+  (cytosol)
   Genes: 622312.4.peg.3385 and 622312.4.peg.3386

11. 2-amino-4-hydroxy-6-hydroxymethyldihydropteridine diphosphokinase, EC 2.7.6.3
   2-Amino-4-hydroxy-6-hydroxymethyl-7,8-dihydropteridine + ATP -> 2-Amino-4-hydroxy-6-hydroxymethyl-7,8-dihydropteridine diphosphate + AMP + H+  (cytosol)
   Genes: 622312.4.88_7.peg

12. dihydropteroate synthase, EC 2.5.1.15
   2-Amino-4-hydroxy-6-hydroxymethyl-7,8-dihydropteridine diphosphate + 4-Aminobenzoate -> Dihydropteroate + Diphosphate  (cytosol)
   Genes: 622312.4.87.peg

13. 5-Formethyltetrahydrofolate Cyclo-Ligase, EC 6.3.3.2
   5-formyltetrahydrofolate(2-) + ATP -> ADP + 5,10-Methenyltetrahydrofolate + phosphate  (cytosol)
   Genes: 622312.4.peg.465

14. Methylenetetrahydrofolate Dehydrogenase (NADP), EC 1.5.1.5
   5,10-Methylenetetrahydrofolate + NADP+ <-> 5,10-Methenyltetrahydrofolate + NADPH  (cytosol)
   Genes: 622312.4.peg.3385

15. methylenetetrahydrofolate reductase NADPH2, EC 1.5.1.20
   5-Methyltetrahydrofolate + NADP+ <-> 2 H+ + 5,10-Methylenetetrahydrofolate + NADPH  (cytosol)
   Genes: 622312.4.peg.2520

16. GTP 7, 8-8, 9-Dihydrolase, EC 3.5.4.16
   GTP + H2O -> Formamidopyrimidine nucleoside triphosphate  (cytosol)
   Genes: 622312.4.peg.86

17. Formamidopyrimidine Nucleoside Triphosphate 7, 8-8, 9-Dihydrolase, EC 3.5.4.16
   Formamidopyrimidine nucleoside triphosphate + H2O -> 2,5-Diaminopyrimidine nucleoside triphosphate + Formate + H+  (cytosol)
   Genes: 622312.4.peg.86

18. GTP 7, 8-8, 9-Dihydrolase, EC 3.5.4.16
   2,5-Diaminopyrimidine nucleoside triphosphate -> 2,5-Diamino-6-(5-triphosphoryl-3,4-trihydroxy-2-oxopentyl)- amino-4-oxopyrimidine  (cytosol)
   Genes: 622312.4.peg.86

19. 2-Amino-4-Hydroxy-6- (Erythro-1, 2, 3-Trihydroxypropyl) Dihydropteridine Triphosphate 7, 8-8, 9-Dihydrolase, EC 3.5.4.16
   7,8-dihydroneopterin 3-triphosphate(4-) + H2O -> 2,5-Diamino-6-(5-triphosphoryl-3,4-trihydroxy-2-oxopentyl)- amino-4-oxopyrimidine  (cytosol)
   Genes: 622312.4.peg.86